Path2Models BMID000000141039: Steroid degradation
Organism: Agrobacterium sp. (strain H13-3)
6 reactions and 1 gene.
The model assigns no subsystems; reactions are grouped by the KEGG pathway of their KEGG reaction, so a group may be only a fragment of its pathway. Arrows are two-way because the pipeline did not curate directions.

1. 4,5:9,10-diseco-3-hydroxy-5,9,17-trioxoandrosta-1(10),2-diene-4-oate hydrolase ( (2Z,4Z)-2-hydroxyhexa-2,4-dienoate-forming), EC 3.7.1.17
   H2O + 3-Hydroxy-5,9,17-trioxo-4,5:9,10-disecoandrosta-1(10),2-dien-4-oate <=> H(+) + 2-Hydroxy-cis-hex-2,4-dienoate + 9,17-dioxo-1,2,3,4,10,19-hexanorandrostan-5-oate  (intracellular)
   KEGG R09883

2. 3,4-Dihydroxy-9,10-secoandrosta-1,3,5(10)-triene-9,17-dione:oxygen 4,5-oxidoreductase (decyclizing), EC 1.13.11.25
   H(+) + 3-Hydroxy-5,9,17-trioxo-4,5:9,10-disecoandrosta-1(10),2-dien-4-oate <=> 3,4-dihydroxy-9,10-secoandrosta-1,3,5(10)-triene-9,17-dione + dioxygen  (intracellular)
   KEGG R04597

3. 3-hydroxy-9,10-secoandrosta-1,3,5(10)-triene-9,17-dione,FMNH2:oxygen oxidoreductase, EC 1.14.14.12
   H(+) + H2O + 3,4-dihydroxy-9,10-secoandrosta-1,3,5(10)-triene-9,17-dione + flavin mononucleotide <=> FMNH2 + dioxygen + 3-hydroxy-9,10-secoandrosta-1,3,5(10)-triene-9,17-dione  (intracellular)
   Genes: MetaCyc_GH59_2470_MONOMER
   KEGG R09819

4. R09885
   3-hydroxy-9,10-secoandrosta-1,3,5(10)-triene-9,17-dione <=> 9alpha-hydroxyandrosta-1,4-diene-3,17-dione  (intracellular)
   KEGG R09885

5. androsta-1,4-diene-3,17-dione,NADH:oxygen oxidoreductase (9alpha-hydroxylating), EC 1.14.13.142
   H2O + 9alpha-hydroxyandrosta-1,4-diene-3,17-dione + NAD(+) <=> H(+) + NADH(2-) + androsta-1,4-diene-3,17-dione + dioxygen  (intracellular)
   KEGG R09860

6. androstenedione:acceptor Delta1-oxidoreductase, EC 1.3.99.4
   androstenedione + an oxidized electron acceptor <=> AH2 + androsta-1,4-diene-3,17-dione  (intracellular)
   KEGG R09884